# Phosphatidylethanolamine Biosynthesis PE(PGE1/18:0) (SMP0127649, PW129268)

Organism: Homo sapiens
Category: Metabolite Pathway / Metabolic

## Summary
Phosphatidylethanolamines (PE) are a class of phospholipids that incorporate a phosphoric acid headgroup into a diacylglycerol backbone. They are the second most abundant phospholipid in eukaryotic cell membranes, and contrary to phosphatidylcholine, it is concentrated with phosphatidylserine in the cell membrane's inner leaflet. In Homo sapiens, there exist two phosphatidylethanolamine biosynthesis pathways. In the visualization, all enzymes that are dark green in colour are membrane-localized. The first pathway synthesizes phosphatidylethanolamine from ethanolamine via the Kennedy pathway. First, the cytosol-localized enzyme choline/ethanolamine kinase catalyzes the conversion of choline into phosphocholine. Second, choline-phosphate cytidylyltransferase, localized to the endoplasmic reticulum membrane, catalyzes the conversion of phosphocholine to CDP-choline. Last, choline/ethanolaminephosphotransferase catalyzes phosphatidylcholine biosynthesis from CDP-choline. It requires either magnesium or manganese ions as cofactors. Phosphatidylethanolamine is also synthesized from phosphatidylserine at the mitochondrial inner membrane by phosphatidylserine decarboxylase. Phosphatidylserine, itself, is synthesized using a base-exchange reaction with phosphatidylcholine. This reaction is catalyzed by phosphatidylserine synthase which is located in the endoplasmic reticulum membrane.

## Reactions among these elements
1. Ethanolamine + Adenosine triphosphate => O-Phosphoethanolamine + Adenosine diphosphate + Hydrogen Ion; catalysed by Choline/ethanolamine kinase (CHKA)
2. Cytidine triphosphate + O-Phosphoethanolamine => Pyrophosphate + CDP-ethanolamine; catalysed by Ethanolamine-phosphate cytidylyltransferase (PCYT2)

## Proteins
Choline/ethanolamine kinase (CHKB, Q9Y259); Ethanolamine-phosphate cytidylyltransferase (PCYT2, Q99447); PhosphatidylSerine SYnthase; Choline/EthanolaminePhosphoTransferase

## Genes in the diagram
CHKA, PTDSS1, PISD, CEPT1

## Metabolites
Adenosine diphosphate; Adenosine triphosphate; Carbon dioxide; CDP-ethanolamine; Choline; Cytidine monophosphate; Cytidine triphosphate; Ethanolamine; Hydrogen Ion; L-Serine; O-Phosphoethanolamine; Phosphatidylcholine; Pyrophosphate

## References
PMID 22791820, PMID 10893425, PMID 19915674, PMID 1618328, PMID 16554811, PMID 15489334, PMID 9083101, PMID 14702039